Pentose phosphate pathway in Photobacterium damselae subsp damselae KC Na 1
Subsystem of EMBL GEMs Photobacterium damselae subsp damselae KC Na 1, a genome-scale metabolic model of Photobacterium damselae subsp damselae KC Na 1. It holds 12 reactions and 11 genes.
The model file names no subsystems; reactions are grouped by the subsystem or pathway that their identifiers have in BiGG, VMH, KEGG or MetaCyc, so a group may be only a fragment of its pathway.

1. 2-dehydro-3-deoxy-phosphogluconate aldolase (EDA), EC 4.1.2.55
   2-Dehydro-3-deoxy-D-gluconate 6-phosphate => Glyceraldehyde 3-phosphate + Pyruvate  (cytosol)
   Genes: WP_086366465.1

2. Transaldolase (TALA), EC 2.2.1.2
   Glyceraldehyde 3-phosphate + Sedoheptulose 7-phosphate <=> D-Erythrose 4-phosphate + D-Fructose 6-phosphate  (cytosol)
   Genes: WP_086368405.1

3. Sedoheptulose 1,7-bisphosphate D-glyceraldehyde-3-phosphate-lyase (FBA3), EC 4.1.2.13
   Sedoheptulose 1,7-bisphosphate <=> Dihydroxyacetone phosphate + D-Erythrose 4-phosphate  (cytosol)
   Genes: WP_005297710.1

4. Transketolase (TKT2), EC 2.2.1.1
   D-Erythrose 4-phosphate + D-Xylulose 5-phosphate <=> D-Fructose 6-phosphate + Glyceraldehyde 3-phosphate  (cytosol)
   Genes: WP_086367495.1 or WP_086368404.1

5. Transketolase (TKT1), EC 2.2.1.1
   Alpha-D-Ribose 5-phosphate + D-Xylulose 5-phosphate <=> Glyceraldehyde 3-phosphate + Sedoheptulose 7-phosphate  (cytosol)
   Genes: WP_086367495.1 or WP_086368404.1

6. Phosphofructokinase (s7p) (PFK_3), EC 2.7.1.11
   ATP + Sedoheptulose 7-phosphate => ADP + H+ + Sedoheptulose 1,7-bisphosphate  (cytosol)
   Genes: WP_086367635.1

7. Beta-D-Glucose-6-phosphate NADP+ 1-oxoreductase (G6PBDH), EC 1.1.1.49
   NADP+ + Beta D glucose 6 phosphate => 6-phospho-D-glucono-1,5-lactone + H+ + NADPH  (cytosol)
   Genes: WP_005298716.1

8. Glucose 6-phosphate dehydrogenase (G6PDH2r), EC 1.1.1.49
   D-Glucose 6-phosphate + NADP+ <=> 6-phospho-D-glucono-1,5-lactone + H+ + NADPH  (cytosol)
   Genes: WP_005298716.1

9. 6-phosphogluconolactonase (PGL), EC 3.1.1.31
   6-phospho-D-glucono-1,5-lactone + H2O => 6-Phospho-D-gluconate + H+  (cytosol)
   Genes: WP_036763594.1

10. Phosphogluconate dehydrogenase (GND), EC 1.1.1.44
   6-Phospho-D-gluconate + NADP+ => CO2 + NADPH + D-Ribulose 5-phosphate  (cytosol)
   Genes: WP_005298721.1

11. Ribulose 5-phosphate 3-epimerase (RPE), EC 5.1.3.1
   D-Ribulose 5-phosphate <=> D-Xylulose 5-phosphate  (cytosol)
   Genes: WP_005302667.1

12. Ribose-5-phosphate isomerase (RPI), EC 5.3.1.6
   Alpha-D-Ribose 5-phosphate <=> D-Ribulose 5-phosphate  (cytosol)
   Genes: WP_086367489.1